AGORA2 Helicobacter pylori Hp A 16: Xenobiotics metabolism
Organism: Helicobacter pylori Hp A 16
18 reactions and 10 genes.
Reactions are grouped by the subsystem they have in other AGORA2 strains.

- Aldophosphamide + H+ + NADH ⇌ Alcophosphamide + NAD+ in the cytoplasm. alcophosphamide:NAD+ oxidoreductase, encoded by AYS11_RS02710 or AYS11_RS07335.
- H2O + NAD+ + o-Formylbenzoic acid ⇌ 2 H+ + NADH + Phthalate in the cytoplasm. 2-carboxybenzaldehyde dehydrogenase, encoded by WP_000860883.1 or AYS11_RS06330.
- cis-3-Chloro-2-propene-1-ol + NAD+ ⇌ cis-3-Chloroallyl aldehyde + H+ + NADH in the cytoplasm. cis-3-Chloro-2-propene-1-ol:NAD+ oxidoreductase, encoded by AYS11_RS07335 or AYS11_RS02710.
- 5-Deoxy-5-fluorocytidine + H2O + H+ ⇌ 5-Deoxy-5-fluorouridine + Ammonium in the cytoplasm. 5-deoxy-5-fluorocytidine aminohydrolase, encoded by AYS11_RS03550.
- formaldehyde + Mycothiol + NAD+ ⇌ H+ + NADH + S-Formylmycothiol in the cytoplasm. formaldehyde:NAD+ oxidoreductase (mycothiol-formylating), encoded by WP_000860883.1 or AYS11_RS06330.
- ATP + Guanidinoethyl methyl phosphate ⇌ ADP + H+ + N-Phosphoguanidinoethyl methyl phosphate in the cytoplasm. ATP:guanidinoethyyl-methyl-phosphate phosphotransferase, encoded by AYS11_RS02560.
- Chloral Hydrate + H+ + NADH → Trichloroethanol + H2O + NAD+ in the cytoplasm. Trichloroethanol:NAD+ Oxidoreductase (EC 1.1.1.1), encoded by AYS11_RS07335 or AYS11_RS02710.
- 2-Hydroxy-4-hydroxymethyl-benzaldehyde + H2O + NAD+ ⇌ 4-Hydroxymethylsalicylate + 2 H+ + NADH in the cytoplasm. 4-Hydroxymethylsalicylaldehyde: NAD+ Oxidoreductase, encoded by WP_000860883.1 or AYS11_RS06330.
- 1-Hydroxy-2-naphthaldehyde + H2O + NAD+ ⇌ 1-Hydroxy-2-naphthoate + 2 H+ + NADH in the cytoplasm. 1-Hydroxy-2-naphthaldehyde: NAD+ Oxidoreductase, encoded by WP_000860883.1 or AYS11_RS06330.
- 4-Hydroxy-5-phenyltetrahydro-1,3-oxazin-2-one + NAD+ ⇌ 5-Phenyl-1,3-oxazinane-2,4-dione + H+ + NADH in the cytoplasm. 4-hydroxy-5-phenyltetrahydro-1,3-oxazin-2-one:NAD+ oxidoreductase, encoded by AYS11_RS02710 or AYS11_RS07335.
- ATP + Deoxy-5-methylcytidylate ⇌ 5-Methyldeoxycytidine diphosphate + ADP in the cytoplasm. ATP:5-methyldeoxycytidine-5-phosphate phosphotransferase, encoded by WP_001148063.1.
- H2O + 2-Hydroxy-3-methylbenzaldehyde + NAD+ ⇌ 3-Methylsalicylate + 2 H+ + NADH in the cytoplasm. 3-Methylsalicylaldehyde: NAD+ Oxidoreductase, encoded by WP_000860883.1 or AYS11_RS06330.
- 1-Naphthaldehyde + H2O + NAD+ ⇌ alpha-Naphthoic acid + 2 H+ + NADH in the cytoplasm. 1-Naphthaldehyde: NAD+ Oxidoreductase, encoded by WP_000860883.1 or AYS11_RS06330.
- 2-Naphthaldehyde + H2O + NAD+ ⇌ beta-Naphthoic acid + 2 H+ + NADH in the cytoplasm. 2-Naphthaldehyde: NAD+ Oxidoreductase, encoded by AYS11_RS06330 or WP_000860883.1.
- 2-Phenyl-1,3-propanediol monocarbamate + NAD+ ⇌ 3-Carbamoyl-2-phenylpropionaldehyde + H+ + NADH in the cytoplasm. 2-phenyl-1,3-propanediol monocarbamate:NAD+ oxidoreductase, encoded by AYS11_RS02710 or AYS11_RS07335.
- NAD+ + trans-3-Chloro-2-propene-1-ol ⇌ H+ + NADH + trans-3-Chloroallyl aldehyde in the cytoplasm. trans-3-Chloro-2-propene-1-ol:NAD+ oxidoreductase, encoded by AYS11_RS07335 or AYS11_RS02710.
- 6-Thioinosine 5-monophosphate + H2O + NAD+ ⇌ 6-Thioxanthine 5-monophosphate + H+ + NADH in the cytoplasm. 6-thioinosine 5-monophosphate:NAD+ oxidoreductase, encoded by WP_001221684.1.
- ATP + Viomycin ⇌ ADP + H+ + O-Phosphoviomycin in the cytoplasm. ATP:viomycin O-phosphotransferase, encoded by AYS11_RS04175 or WP_001279263.1.